L-isoleucine biosynthesis V in Diaphorobacter nitroreducens
Subsystem of Diaphorobacter-nitroreducens (paromita98/RECONSTRUCTION-OF-GENOME-SCALE-METABOLIC-MODEL), a genome-scale metabolic model of Diaphorobacter nitroreducens. It holds 7 reactions and 2 genes.

reaction | equation | compartment | EC | gene rule | PMID
rxn00175_c0: Acetate:CoA ligase (AMP-forming) | ATP + CoA + Acetate => PPi + H+ + AMP + Acetyl-CoA | cytosol | 6.2.1.1 | NZ_CP016278_1_1104183_1102306 or NZ_CP016278_1_2157925_2155946 | -
rxn00226_c0: ATP:acetate adenylyltransferase | ATP + Acetate => PPi + Acetyl adenylate | cytosol | 6.2.1.1 | NZ_CP016278_1_1104183_1102306 or NZ_CP016278_1_2157925_2155946 | -
rxn00176_c0: acetyl adenylate:CoA acetyltransferase | CoA + Acetyl adenylate => H+ + AMP + Acetyl-CoA | cytosol | 6.2.1.1 | NZ_CP016278_1_1104183_1102306 or NZ_CP016278_1_2157925_2155946 | -
rxn00806_c0: L-Leucine:2-oxoglutarate aminotransferase | 2-Oxoglutarate + L-Leucine <=> L-Glutamate + 4MOP | cytosol | 2.6.1.42 | - | -
rxn00903_c0: L-Valine:2-oxoglutarate aminotransferase | 2-Oxoglutarate + L-Valine <=> L-Glutamate + 3-Methyl-2-oxobutanoate | cytosol | 2.6.1.42 | - | -
rxn01575_c0: L-Isoleucine:2-oxoglutarate aminotransferase | 2-Oxoglutarate + L-Isoleucine <=> L-Glutamate + 3MOP | cytosol | 2.6.1.42 | - | -
rxn05940_c0: 2-oxobutanoate:ferredoxin 2-oxidoreductase (CoA-propionylating) | CoA + 2-Oxobutyrate + 2 Oxidizedferredoxin => H+ + CO2 + Propionyl-CoA + 2 Reducedferredoxin | cytosol | 1.2.7.1, 1.2.7.2 | - | -

Genes: NZ_CP016278_1_1104183_1102306, NZ_CP016278_1_2157925_2155946